One subsystem of 1950664.0 (lanl/friendlyNets), a genome-scale metabolic model of Bacteroidales bacterium UBA5918: 5 reactions and 10 genes.
The model file names no subsystems; reactions are grouped by the subsystem or pathway that their identifiers have in BiGG, VMH, KEGG or MetaCyc, so a group may be only a fragment of its pathway.

1. myo-Inositol:NAD+ 2-oxidoreductase, EC 1.1.1.18
   L-Inositol + NAD <-> 2-Inosose + NADH + H+  (cytosol)
   Genes: MDA3822206.1 or MDA3822951.1 or MDA3823796.1 or MDA3824064.1 or MDA3822290.1 or MDA3823928.1

2. dTTP:alpha-D-glucose-1-phosphate thymidylyltransferase, EC 2.7.7.24
   Glucose-1-phosphate + TTP -> PPi + dTDPglucose  (cytosol)
   Genes: MDA3821762.1

3. dTDPglucose 4,6-hydro-lyase, EC 4.2.1.46
   dTDPglucose -> H2O + dTDP-4-oxo-6-deoxy-D-glucose  (cytosol)
   Genes: MDA3821669.1 or MDA3821082.1

4. dTDP-4-dehydro-6-deoxy-D-glucose 3,5-epimerase, EC 5.1.3.13
   dTDP-4-oxo-6-deoxy-D-glucose <-> dTDP-4-oxo-L-rhamnose  (cytosol)
   Genes: MDA3821761.1

5. dTDP-6-deoxy-L-mannose:NADP+ 4-oxidoreductase, EC 1.1.1.133
   NADPH + H+ + dTDP-4-oxo-L-rhamnose -> NADP + dTDP-rhamnose  (cytosol)

Genes: MDA3821761.1, MDA3821669.1, MDA3821082.1, MDA3822206.1, MDA3822951.1, MDA3823796.1, MDA3824064.1, MDA3822290.1, MDA3823928.1, MDA3821762.1

Subsystem: Streptomycin biosynthesis